One subsystem of EMBL GEMs Prevotella buccalis ATCC 35310, a genome-scale metabolic model of Prevotella buccalis ATCC 35310: 4 reactions and 2 genes.
The model file names no subsystems; reactions are grouped by the subsystem or pathway that their identifiers have in BiGG, VMH, KEGG or MetaCyc, so a group may be only a fragment of its pathway.

1. 4 hydroxyphenylacetate 3 monooxygenase FADH2, EC 1.14.14.9
   FADH2 + O2 + 4-Hydroxyphenylacetate => FAD + H2O + 3-4-Dihydroxyphenylacetate  (cytosol)
   Genes: WP_004348536.1

2. 3 4 dihydroxyphenylacetate 2 3 dioxygenase, EC 1.13.11.15
   O2 + 3-4-Dihydroxyphenylacetate => H+ + 2-Hydroxy-5-carboxymethylmuconate-Semialdehyde  (cytosol)

3. 4 carboxy 2 hydroxymuconate 6 semialdehyde dehydrogenase, EC 1.2.1.60
   H2O + NAD+ + 2-Hydroxy-5-carboxymethylmuconate-Semialdehyde => 2 H+ + NADH + 5-Carboxymethyl-2-hydroxymuconate  (cytosol)

4. 5 carboxy 2 oxohept 3 enedioate decarboxylation
   H+ + 5-Carboxy-2-oxohept-3-enedioate => CO2 + 2-Hydroxyhepta-2-4-dienedioate  (cytosol)
   Genes: WP_004347907.1

Subsystem: 4 hydroxyphenylacetate catabolism